Carbon fixation in photosynthetic organisms in Grimontia hollisae
Subsystem of KBase model GCF_001558255.1, a genome-scale metabolic model of Grimontia hollisae. It holds 4 reactions and 8 genes.
The model file names no subsystems; reactions are grouped by the subsystem or pathway that their identifiers have in BiGG, VMH, KEGG or MetaCyc, so a group may be only a fragment of its pathway.

reaction | equation | compartment | EC | gene rule | PMID
rxn01111_c0: ATP:D-ribulose-5-phosphate 1-phosphotransferase | ATP + D-Ribulose5-phosphate <=> ADP + H+ + D-Ribulose 1,5-bisphosphate | cytosol | 2.7.1.19 | AL542_RS16845 | -
rxn00018_c0: 3-phospho-D-glycerate carboxy-lyase (dimerizing; D-ribulose-1,5-bisphosphate-forming) | H2O + CO2 + D-Ribulose 1,5-bisphosphate <=> 2 H+ + 2 3-Phosphoglycerate | cytosol | 4.1.1.39 | AL542_RS16830 or AL542_RS16825 | -
rxn01334_c0: Sedoheptulose 1,7-bisphosphate D-glyceraldehyde-3-phosphate-lyase | Sedoheptulose 1,7-bisphosphate <=> Glycerone-phosphate + D-Erythrose4-phosphate | cytosol | 4.1.2.-, 4.1.2.13 | rnc and AL542_RS16840 | -
rxn00785_c0: D-Fructose 6-phosphate:D-glyceraldehyde-3-phosphate glycolaldehyde transferase | D-fructose-6-phosphate + Glyceraldehyde3-phosphate <=> D-Xylulose5-phosphate + D-Erythrose4-phosphate | cytosol | 2.2.1.1 | AL542_RS01075 and AL542_RS07010 and AL542_RS16835 | -

Genes: AL542_RS16845, rnc, AL542_RS16840, AL542_RS16830, AL542_RS16825, AL542_RS01075, AL542_RS07010, AL542_RS16835